Cardiolipin Biosynthesis CL(i-12:0/i-21:0/i-21:0/i-12:0) (SMP0054246, PW055154)

Organism: Homo sapiens
Category: Disease

Description
Cardiolipin (CL) is an important component of the inner mitochondrial membrane where it constitutes about 20% of the total lipid composition. It is essential for the optimal function of numerous enzymes that are involved in mitochondrial energy metabolism. (Wikipedia) Cardiolipin biosynthesis occurs mainly in the mitochondria, but there also exists an alternative synthesis route for CDP-diacylglycerol that takes place in the endoplasmic reticulum. This second route may supplement this pathway. All membrane-localized enzymes are coloured dark green in the image. First, dihydroxyacetone phosphate (or glycerone phosphate) from glycolysis is used by the cytosolic enzyme glycerol-3-phosphate dehydrogenase [NAD(+)] to synthesize sn-glycerol 3-phosphate. Second, the mitochondrial outer membrane enzyme glycerol-3-phosphate acyltransferase esterifies an acyl-group to the sn-1 position of sn-glycerol 3-phosphate to form 1-acyl-sn-glycerol 3-phosphate (lysophosphatidic acid or LPA). Third, the enzyme 1-acyl-sn-glycerol-3-phosphate acyltransferase converts LPA into phosphatidic acid (PA or 1,2-diacyl-sn-glycerol 3-phosphate) by esterifying an acyl-group to the sn-2 position of the glycerol backbone. PA is then transferred to the inner mitochondrial membrane to continue cardiolipin synthesis. Fourth, magnesium-dependent phosphatidate cytidylyltransferase catalyzes the conversion of PA into CDP-diacylglycerol. Fifth, CDP-diacylglycerol--glycerol-3-phosphate 3-phosphatidyltransferase synthesizes phosphatidylglycerophosphate (PGP). Sixth, phosphatidylglycerophosphatase and protein-tyrosine phosphatase dephosphorylates PGP to form phosphatidylglycerol (PG). Last, cardiolipin synthase catalyzes the synthesis of cardiolipin by transferring a phosphatidyl group from a second CDP-diacylglycerol to PG. It requires a divalent metal cation cofactor. Newly synthesized cardiolipins undergo remodeling, a process carried out by the enzyme tafazzin. A mutated tafazzin gene disrupts this post-synthetic remodeling and causes Barth syndrome (BTHS), an X-linked human disease (PMID: 16973164). BTHS patients seem to lack acyl specificity and consequently, many potential cardiolipin species can exist (PMID: 16226238).

Reactions and transport
1. NADH + Dihydroxyacetone phosphate + Hydrogen Ion => NAD + Glycerol 3-phosphate; catalyst: Glycerol-3-phosphate dehydrogenase [NAD(+)], cytoplasmic (GPD1)
2. Isododecanoyl-CoA + Glycerol 3-phosphate => Coenzyme A + LPA(i-12:0/0:0); catalyst: Glycerol-3-phosphate acyltransferase 1, mitochondrial (GPAM)
3. LPA(i-12:0/0:0) + Isoheneicosanoyl-CoA => Coenzyme A + PA(i-12:0/i-21:0); catalyst: 1-acyl-sn-glycerol-3-phosphate acyltransferase epsilon (AGPAT5)
4. Cytidine triphosphate + PA(i-12:0/i-21:0) => CDP-DG(i-12:0/i-21:0) + Pyrophosphate; catalyst: Phosphatidate cytidylyltransferase 2 (CDS2); EC 2.7.7.41
5. CDP-DG(i-12:0/i-21:0) + Glycerol 3-phosphate => Cytidine monophosphate + PGP(i-12:0/i-21:0); catalyst: CDP-diacylglycerol--glycerol-3-phosphate 3-phosphatidyltransferase, mitochondrial (PGS1); EC 2.7.8.5
6. Water + PGP(i-12:0/i-21:0) => Phosphate + PG(i-12:0/i-21:0); catalyst: Phosphatidylglycerophosphatase and protein-tyrosine phosphatase 1 (PTPMT1)
7. CDP-DG(i-21:0/i-12:0) + PG(i-12:0/i-21:0) => Cytidine monophosphate + CL(i-12:0/i-21:0/i-21:0/i-12:0); catalyst: Cardiolipin synthase (CRLS1)

Linked pathways
Glycolysis via Dihydroxyacetone phosphate

Proteins
Phosphatidate cytidylyltransferase 2 (CDS2, O95674); Cardiolipin synthase (CRLS1, Q9UJA2); CDP-diacylglycerol--glycerol-3-phosphate 3-phosphatidyltransferase, mitochondrial (PGS1, Q32NB8); Glycerol-3-phosphate acyltransferase 1, mitochondrial (GPAM, Q9HCL2); Glycerol-3-phosphate dehydrogenase [NAD(+)], cytoplasmic (GPD1, P21695); Phosphatidylglycerophosphatase and protein-tyrosine phosphatase 1 (PTPMT1, Q8WUK0); 1-acyl-sn-glycerol-3-phosphate acyltransferase epsilon (AGPAT5, Q9NUQ2)

Metabolites
CDP-DG(i-12:0/i-21:0); CDP-DG(i-21:0/i-12:0); CL(i-12:0/i-21:0/i-21:0/i-12:0); Coenzyme A; Cytidine monophosphate; Cytidine triphosphate; Dihydroxyacetone phosphate; Glycerol 3-phosphate; Hydrogen Ion; Isododecanoyl-CoA; Isoheneicosanoyl-CoA; LPA(i-12:0/0:0); NAD; NADH; PA(i-12:0/i-21:0); PG(i-12:0/i-21:0); PGP(i-12:0/i-21:0); Phosphate; Pyrophosphate; Water

References
PMID 16678169, PMID 21173190, PMID 22409430, PMID 18238778, PMID 16460752, PMID 24549054, PMID 7772607, PMID 14702039, PMID 17974005